tarmod3 (hongzhonglu/AlphaGEM): N-glycan biosynthesis
Organism: Saccharomyces cerevisiae S288C
24 reactions and 28 genes.

- beta-D-mannosyldiacetylchitobiosyldiphosphodolichol + GDP-alpha-D-mannose + H+ -> alpha-D-mannosyl-beta-D-mannosyldiacetylchitobiosyldiphosphodolichol + GDP in the Golgi apparatus. alpha 1,2-mannosyltransferase (EC 2.4.1.-), encoded by O42944 or O74546 or O60160 or Q96WW1 or O94565. PMID 14752117, 21623372, 8631921, 9020857. model.S(604,171) curated (PR #222)
- GDP-alpha-D-mannose + N,N'-diacetylchitobiosyldiphosphodolichol -> beta-D-mannosyldiacetylchitobiosyldiphosphodolichol + GDP + H+ in the cytosol. beta-1,4 mannosyltransferase (EC 2.4.1.142), encoded by O13933. PMID 6368538. model.S(601,205) curated (PR #222)
- CTP + dolichol + H+ -> CDP + dolichyl phosphate in the cytosol. dolichol kinase (EC 2.7.1.108), encoded by Q9Y7T6. model.S(601,317) curated (PR #222)
- dolichyl phosphate [cytosol] + GDP-alpha-D-mannose [cytosol] -> dolichyl D-mannosyl phosphate [er] + GDP [cytosol] + H+ [cytosol]. dolichyl-phosphate D-mannosyltransferase (EC 2.4.1.83), encoded by O14466. model.S(601,318) curated (PR #222)
- dolichyl D-mannosyl phosphate -> dolichyl phosphate + mannan in the er. dolichyl-phosphate-mannose--protein mannosyltransferase (EC 2.4.1.109), encoded by (Q9C100 and O13898) or O13898 or O42933 or Q9C100. model.S(602,319) curated (PR #222)
- dolichyl phosphate + UDP-N-acetyl-alpha-D-glucosamine <-> N-Acetyl-D-glucosaminyldiphosphodolichol + UMP in the er. UDP-N-acetyl-D-glucosamine:dolichyl-phosphate N-acetyl-D-glucosamine phosphotransferase (EC 2.7.8.15), encoded by P42881. added after new annotation (PR #142)
- UDP-N-acetyl-alpha-D-glucosamine + N-Acetyl-D-glucosaminyldiphosphodolichol <-> H+ + UDP + N,N'-Chitobiosyldiphosphodolichol in the er. UDP-N-acetylglucosamine transferase subunit ALG14 (Asparagine-linked glycosylation protein 14) (EC 2.4.1.141), encoded by O14199 and O14190. added after new annotation (PR #142)
- H+ + Dolichyl beta-D-glucosyl phosphate + G10599 <-> dolichyl phosphate + G00008 in the er. dolichyl beta-D-glucosyl phosphate:D-Glc-alpha-(1->3)-D-Glc-alpha-(1->3)-D-Man-alpha-(1->2)-D-Man-alpha-(1->2)-D-Man-alpha-(1->3)-[D-Man-alpha-(1->2)-D-Man-alpha-(1->3)-[D-Man-alpha-(1->2)-D-Man-alpha-(1->6)]-D-Man-alpha-(1->6)]-D-Man-beta-(1->4)-D-GlcNAc-beta-(1->4)-D-GlcNAc-diphosphodolichol alpha-1,2-glucosyltransferase (EC 2.4.1.256), encoded by Q10254. added after new annotation (PR #142) | model.S(602,3618) curated (PR #222)
- dolichyl D-mannosyl phosphate + G10595 <-> dolichyl phosphate + G10596 in the er. Alpha-1,2-mannosyltransferase ALG9 (EC 2.4.1.259) (EC 2.4.1.261) (Asparagine-linked glycosylation protein 9) (Dol-P-Man:Man(6)GlcNAc(2)-PP-Dol alpha-1,2-mannosyltransferase) (Dol-P-Man:Man(8)GlcNAc(2)-PP-Dol alpha-1,2-mannosyltransferase), encoded by Q9P7Q9. added after new annotation (PR #142) | model.S(602,3674) curated (PR #222)
- dolichyl D-mannosyl phosphate + G10597 <-> dolichyl phosphate + G00007 in the er. Alpha-1,2-mannosyltransferase ALG9 (EC 2.4.1.259) (EC 2.4.1.261) (Asparagine-linked glycosylation protein 9) (Dol-P-Man:Man(6)GlcNAc(2)-PP-Dol alpha-1,2-mannosyltransferase) (Dol-P-Man:Man(8)GlcNAc(2)-PP-Dol alpha-1,2-mannosyltransferase), encoded by Q9P7Q9. added after new annotation (PR #142)
- dolichyl D-mannosyl phosphate + G10596 <-> dolichyl phosphate + G10597 in the er. Dol-P-Man:Man(7)GlcNAc(2)-PP-Dol alpha-1,6-mannosyltransferase (EC 2.4.1.260) (Asparagine-linked glycosylation protein 12) (Dolichyl-P-Man:Man(7)GlcNAc(2)-PP-dolichyl-alpha-1,6-mannosyltransferase) (Extracellular mutant protein 39) (Mannosyltransferase ALG12), encoded by Q9USD4. added after new annotation (PR #142)
- H+ + Dolichyl beta-D-glucosyl phosphate + G00007 <-> dolichyl phosphate + G10598 in the er. dolichyl beta-D-glucosyl phosphate:D-Man-alpha-(1->2)-D-Man-alpha-(1->2)-D-Man-alpha-(1->3)-[D-Man-alpha-(1->2)-D-Man-alpha-(1->3)-[D-Man-alpha-(1->2)-D-Man-alpha-(1->6)]-D-Man-alpha-(1->6)]-D-Man-beta-(1->4)-D-GlcNAc-beta-(1->4)-D-GlcNAc-diphosphodolichol alpha-1,3-glucosyltransferase (EC 2.4.1.267), encoded by O43053. added after new annotation (PR #142) | model.S(602,3681) curated (PR #222)
- H+ + Dolichyl beta-D-glucosyl phosphate + G10598 <-> dolichyl phosphate + G10599 in the er. dolichyl beta-D-glucosyl phosphate:D-Glc-alpha-(1->3)-D-Man-alpha-(1->2)-D-Man-alpha-(1->2)-D-Man-alpha-(1->3)-[D-Man-alpha-(1->2)-D-Man-alpha-(1->3)-[D-Man-alpha-(1->2)-D-Man-alpha-(1->6)]-D-Man-alpha-(1->6)]-D-Man-beta-(1->4)-D-GlcNAc-beta-(1->4)-D-GlcNAc-diphosphodolichol alpha-1,3-glucosyltransferase (EC 2.4.1.265), encoded by Q10479. added after new annotation (PR #142) | model.S(602,3682) curated (PR #222)
- dolichyl phosphate + UDP-D-glucose <-> 2 H+ + UDP + Dolichyl beta-D-glucosyl phosphate in the er. UDPglucose:dolichyl-phosphate beta-D-glucosyltransferase (EC 2.4.1.117), encoded by O60061. added after new annotation (PR #142) | MetaNetX ID curated (PR #220) | model.S(602,3689) curated (PR #222)
- Protein asparagine + G00008 <-> H+ + Dolichyl diphosphate + G00009 in the er. Dolichyl-diphosphooligosaccharide--protein glycosyltransferase subunit STT3 (Oligosaccharyl transferase subunit STT3) (EC 2.4.99.18), encoded by O94335. added after new annotation (PR #142)
- H2O + G00009 <-> G00171 + D-glucose in the er. Mannosyl-oligosaccharide glucosidase (EC 3.2.1.106) (Processing A-glucosidase I) (Glucosidase I), encoded by O14255. added after new annotation (PR #142)
- H2O + G00171 <-> D-glucose + G00010 in the er. Glucosidase 2 subunit alpha (EC 3.2.1.84) (Alpha-glucosidase II subunit alpha) (Glucosidase II subunit alpha) (Reversal of TOR2 lethality protein 2), encoded by Q9C0Y4 or Q09901 or Q9URX4 or Q9US55. added after new annotation (PR #142)
- H2O + G00010 <-> D-glucose + G00011 in the er. Glucosidase 2 subunit alpha (EC 3.2.1.84) (Alpha-glucosidase II subunit alpha) (Glucosidase II subunit alpha) (Reversal of TOR2 lethality protein 2), encoded by Q9C0Y4 or Q09901 or Q9URX4 or Q9US55. added after new annotation (PR #142)
- 4 H2O + G00011 <-> G00012 + 4 D-mannose in the er. Endoplasmic reticulum mannosyl-oligosaccharide 1,2-alpha-mannosidase (EC 3.2.1.113) (ER alpha-1,2-mannosidase) (Man(9)-alpha-mannosidase) (EC 3.2.1.-), encoded by unknown gene. added after new annotation (PR #142)
- H2O + G00011 <-> G10694 + D-mannose in the er. alpha 1,2-mannosyloligosaccharide alpha-D-mannohydrolase (EC 3.2.1.113, 3.2.1.-), encoded by unknown gene. added after new annotation (PR #142)
- GDP-alpha-D-mannose + G00003 <-> H+ + GDP + G00004 in the er. Alpha-1,3/1,6-mannosyltransferase ALG2 (EC 2.4.1.132) (EC 2.4.1.257) (Asparagine-linked glycosylation protein 2) (GDP-Man:Man(1)GlcNAc(2)-PP-Dol alpha-1,3-mannosyltransferase) (GDP-Man:Man(1)GlcNAc(2)-PP-dolichol mannosyltransferase) (GDP-Man:Man(2)GlcNAc(2)-PP-Dol alpha-1,6-mannosyltransferase), encoded by Q96WW6. added after new annotation (PR #142)
- GDP-alpha-D-mannose + G00004 <-> H+ + GDP + G00005 in the er. GDP-D-mannose:D-Man-alpha-(1->3)-D-Man-beta-(1->4)-D-GlcNAc-beta-(1->4)-D-GlcNAc-diphosphodolichol alpha-6-mannosyltransferase (EC 2.4.1.132, 2.4.1.257), encoded by Q96WW6. added after new annotation (PR #142)
- 2 GDP-alpha-D-mannose + G00005 <-> 2 H+ + 2 GDP + G10526 in the er. GDP-mannose:glycolipid 1,2-alpha-D-mannosyltransferase (EC 2.4.1.131), encoded by O74878. added after new annotation (PR #142)
- 2 GDP-alpha-D-mannose + G10526 <-> 2 H+ + 2 GDP + G00006 in the er. GDP-mannose:glycolipid 1,2-alpha-D-mannosyltransferase (EC 2.4.1.131), encoded by O74878. added after new annotation (PR #142)

Genes: O42944, O74546, O60160, Q96WW1, O94565, O13933, Q9Y7T6, O14466, Q9C100, O13898, O42933, O14199, O14190, Q9C0Y4, Q09901, Q9URX4, Q9US55, P42881, O94335, O14255, Q96WW6, Q10254, O74878, Q9P7Q9, Q9USD4, O43053, Q10479, O60061